Pyrimidine metabolism in Helicobacter pylori oki154
Subsystem of 1382923.3 (emmamglass/Bacterial_Pathogens_GENRE_Database), a genome-scale metabolic model of Helicobacter pylori oki154. It holds 47 reactions and 51 genes.
The model file names no subsystems; reactions are grouped by the subsystem or pathway that their identifiers have in BiGG, VMH, KEGG or MetaCyc, so a group may be only a fragment of its pathway.
The model names genes by KEGG entries, such as hpye:HPOKI154_07300. These are probably homologs, not this organism's own genes.

1. Deoxycytidine Triphosphate:Dna Deoxynucleotidyltransferase (Dna-Directed), EC 2.7.7.7
   PPi → dCTP  (cytosol)
   Genes: hpye:HPOKI154_07300 or rgn:RGna_12450 or hpye:HPOKI154_02725 or ncn:BZZ01_21415 or sta:STHERM_c22350 or hpye:HPOKI154_02235 or hpye:HPOKI154_06195 or got:AXE85_05415 or hpye:HPOKI154_07760 or rub:GBA63_16850 or hpye:HPOKI154_03640 or hpye:HPOKI154_06305 or hpye:HPOKI154_07355

2. Dcdp Phosphotransferase, EC 2.7.4.6
   ATP + dCDP ⇌ ADP + dCTP  (cytosol)
   Genes: hpye:HPOKI154_01065

3. Dctp Deaminase, EC 3.5.4.13
   H2O + H+ + dCTP ⇌ NH3 + dUTP  (cytosol)
   Genes: hpyk:HPAKL86_05510

4. Dutp Pyrophosphatase, EC 3.6.1.19, 3.6.1.23
   dUTP + H2O → PPi + 2 H+ + dUMP  (cytosol)
   Genes: hpye:HPOKI154_04410

5. ATP:dUMP phosphotransferase, EC 2.7.4.4, 2.7.4.9
   dUMP + ATP + H+ ⇌ ADP + dUDP  (cytosol)
   Genes: hpye:HPOKI154_07375

6. 2'-Deoxyuridine 5'-diphosphate:oxidized-thioredoxin, EC 1.17.4.1
   UDP + trdrd ⇌ dUDP + trdox + H2O  (cytosol)
   Genes: hpye:HPOKI154_03455 or hpyd:HPOKI128_05135

7. Dudp Phosphotransferase, EC 2.7.4.6
   ATP + dUDP ⇌ ADP + dUTP  (cytosol)
   Genes: hpye:HPOKI154_01065

8. 2'-Deoxycytidine diphosphate:oxidized-thioredoxin 2'-oxidoreductase, EC 1.17.4.1
   CDP + trdrd ⇌ dCDP + H2O + trdox  (cytosol)
   Genes: hpye:HPOKI154_03455 or hpyd:HPOKI128_05135

9. Thioredoxin Reductase (Nadph), EC 1.6.4.5, 1.8.1.9
   NADPH + H+ + trdox ⇌ NADP + trdrd  (cytosol)
   Genes: mhad:B586_16720 or tsh:Tsac_0928 or hpye:HPOKI154_05805 or hpye:HPOKI154_04210

10. 5,10-Methylenetetrahydrofolate,Nadph:Dump C-Methyltransferase, EC 2.1.1.148
   5-10-Methylenetetrahydrofolate + FADH2 + dUMP ⇌ FAD + Tetrahydrofolate + dTMP  (cytosol)
   Genes: hpye:HPOKI154_07675

11. Thymidylate Kinase, EC 2.7.4.12, 2.7.4.13, 2.7.4.9
   dTMP + ATP + H+ ⇌ dTDP + ADP  (cytosol)
   Genes: hpye:HPOKI154_07375

12. Dtdp Phosphotransferase, EC 2.7.4.6
   ATP + dTDP ⇌ ADP + TTP  (cytosol)
   Genes: hpye:HPOKI154_01065

13. 5'-nucleotidase (dTMP), EC 3.1.3.35, 3.1.3.5
   H2O + dTMP → Thymidine + Phosphate  (cytosol)
   Genes: tnr:Thena_1171 or hsd:SD1D_2073 or hpye:HPOKI154_04725

14. 5'-Nucleotidase (Dump), EC 3.1.3.5
   H2O + dUMP → Phosphate + Deoxyuridine  (cytosol)
   Genes: tnr:Thena_1171 or hsd:SD1D_2073 or hpye:HPOKI154_04725

15. deoxyuridine:orthophosphate 2-deoxy-D-ribosyltransferase, EC 2.4.2.1, 2.4.2.23, 2.4.2.3
   Deoxyuridine + Phosphate ⇌ Uracil + deoxyribose-1-phosphate  (cytosol)
   Genes: grl:LPB144_01320 or hpu:HPCU_05995

16. Deoxycytidine aminohydrolase, EC 3.5.4.14, 3.5.4.5
   H2O + H+ + Deoxycytidine ⇌ NH3 + Deoxyuridine  (cytosol)
   Genes: dau:Daud_2046

17. Deoxythymidine Triphosphate:Dna Deoxynucleotidyltransferase (Dna-Directed), EC 2.7.7.7
   PPi → TTP  (cytosol)
   Genes: hpye:HPOKI154_07300 or rgn:RGna_12450 or hpye:HPOKI154_02725 or ncn:BZZ01_21415 or sta:STHERM_c22350 or hpye:HPOKI154_02235 or hpye:HPOKI154_06195 or got:AXE85_05415 or hpye:HPOKI154_07760 or rub:GBA63_16850 or hpye:HPOKI154_03640 or hpye:HPOKI154_06305 or hpye:HPOKI154_07355

18. UTP:RNA uridylyltransferase, EC 2.7.7.48, 2.7.7.52, 2.7.7.6
   PPi → UTP  (cytosol)
   Genes: hpye:HPOKI154_06545 or hpye:HPOKI154_06000 or heo:C694_03985

19. CTP synthase, EC 6.3.4.2
   L-Glutamine + H2O + ATP + UTP → ADP + Phosphate + L-Glutamate + CTP + 2 H+  (cytosol)
   Genes: hpye:HPOKI154_01840 or hhm:BN341_18130

20. ATP:CDP phosphotransferase, EC 2.7.4.6
   ATP + CDP ⇌ ADP + CTP  (cytosol)
   Genes: hpye:HPOKI154_01065

21. CTP aminohydrolase, EC 3.5.4.13
   H2O + CTP + H+ ⇌ NH3 + UTP  (cytosol)
   Genes: hpyk:HPAKL86_05510

22. Utp:Ammonia Ligase (Adp-Forming), EC 6.3.4.2
   ATP + NH3 + UTP → ADP + Phosphate + CTP + 2 H+  (cytosol)
   Genes: hpye:HPOKI154_01840 or hhm:BN341_18130

23. ATP:UDP phosphotransferase, EC 2.7.4.6
   ATP + UDP ⇌ ADP + UTP  (cytosol)
   Genes: hpye:HPOKI154_01065

24. Ctp:Rna Cytidylyltransferase (Dna-Directed), EC 2.7.7.48, 2.7.7.6
   PPi → CTP  (cytosol)
   Genes: hpye:HPOKI154_06545 or hpye:HPOKI154_06000 or heo:C694_03985

25. Polyribonucleotide:Phosphate Uridylyltransferase, EC 2.7.7.8
   Phosphate → UDP  (cytosol)
   Genes: hpye:HPOKI154_06115

26. Polyribonucleotide:Phosphate Cytidylyltransferase, EC 2.7.7.8
   Phosphate → CDP  (cytosol)
   Genes: hpye:HPOKI154_06115

27. ODCase, EC 4.1.1.23
   Orotidylic acid + H+ → CO2 + UMP  (cytosol)
   Genes: hpye:HPOKI154_08035

28. Rxnqt-4150, EC 3.1.3.5
   H2O + UMP → Uridine + Phosphate  (cytosol)
   Genes: tnr:Thena_1171 or hpye:HPOKI154_04725

29. Cytidine Deaminase, EC 3.5.4.5
   H2O + H+ + Cytidine ⇌ NH3 + Uridine  (cytosol)
   Genes: dau:Daud_2046

30. Ump Kinase, EC 2.7.4.14, 2.7.4.22, 2.7.4.4
   ATP + H+ + UMP ⇌ ADP + UDP  (cytosol)
   Genes: hpa:HPAG1_0762

31. CARBPSYN-RXN, EC 6.3.5.5
   H2O + 2 ATP + L-Glutamine + H2CO3 → Carbamoylphosphate + 2 ADP + Phosphate + L-Glutamate + 2 H+  (cytosol)
   Genes: haxi:HAALTHF_04080n or hpye:HPOKI154_06230 or hpye:HPOKI154_04670

32. ASPCARBTRANS-RXN, EC 2.1.3.2
   L-Aspartate + Carbamoylphosphate → Phosphate + H+ + N-Carbamoyl-L-aspartate  (cytosol)
   Genes: hpyd:HPOKI128_01910

33. Dihydroorotase, EC 3.5.2.3
   N-Carbamoyl-L-aspartate + H+ ⇌ S-Dihydroorotate + H2O  (cytosol)
   Genes: hpye:HPOKI154_01455 or hpye:HPOKI154_02980

34. (S)-dihydroorotate:quinone oxidoreductase, EC 1.3.5.2
   Chinone + S-Dihydroorotate ⇌ Quinol + Orotate  (cytosol)
   Genes: hpye:HPOKI154_02290

35. OPRT, EC 2.4.2.10
   PPi + H+ + Orotidylic acid ⇌ Orotate + PRPP  (cytosol)
   Genes: hpye:HPOKI154_06355

36. 5'-Nucleotidase (Dcmp), EC 3.1.3.-, 3.1.3.5
   dCMP + H2O → Deoxycytidine + Phosphate  (cytosol)
   Genes: tnr:Thena_1171 or hsd:SD1D_2073 or hpye:HPOKI154_04725

37. Cytidine-5'-Monophosphate Phosphohydrolase, EC 3.1.3.5, 3.1.3.91
   H2O + CMP → Cytidine + Phosphate  (cytosol)
   Genes: tnr:Thena_1171 or hpye:HPOKI154_04725

38. 2',3'-Cyclic UMP 3'-nucleotidohydrolase, EC 3.1.4.16
   2',3'-Cyclic UMP + H2O ⇌ 3'-UMP + H+  (cytosol)
   Genes: hpye:HPOKI154_00605 or hpye:HPOKI154_06240

39. 3'-nucleotidase (3'-UMP), EC 3.1.3.6
   H2O + 3'-UMP → Phosphate + Uridine  (cytosol)
   Genes: hpye:HPOKI154_00605 or hpye:HPOKI154_06240

40. 2',3'-Cyclic CMP 3'-nucleotidohydrolase, EC 3.1.4.16
   2',3'-Cyclic CMP + H2O ⇌ 3'-CMP + H+  (cytosol)
   Genes: hpye:HPOKI154_00605 or hpye:HPOKI154_06240

41. 3'-nucleotidase (3'-cMP), EC 3.1.3.6
   H2O + 3'-CMP → Phosphate + Cytidine  (cytosol)
   Genes: hpye:HPOKI154_00605 or hpye:HPOKI154_06240

42. Atp:2'-Deoxy-5-Hydroxymethylcytidine-5'-Diphosphate Phosphotransferase, EC 2.7.4.6
   2'-Deoxy-5-hydroxymethylcytidine-5'-diphosphate + ATP ⇌ 2'-Deoxy-5-hydroxymethylcytidine-5'-triphosphate + ADP  (cytosol)
   Genes: hpye:HPOKI154_01065

43. 5-Methylcytosine aminohydrolase, EC 3.5.4.1
   5-Methylcytosine + H2O + H+ ⇌ Thymine + NH3  (cytosol)
   Genes: loki:Lokiarch_40350

44. Cytosine aminohydrolase, EC 3.5.4.1
   Cytosine + H2O + H+ → NH3 + Uracil  (cytosol)
   Genes: loki:Lokiarch_40350

45. Beta-ureidopropionase, EC 3.5.1.6
   3-Ureidopropanoate + H2O + 2 H+ → CO2 + NH3 + beta-Alanine  (cytosol)
   Genes: sulc:CVO_06135

46. 3-Ureidoisobutyrate amidohydrolase, EC 3.5.1.6
   3-Ureidoisobutyrate + H2O + 2 H+ → L-3-Amino-isobutyrate + CO2 + NH3  (cytosol)
   Genes: sulc:CVO_06135

47. R09982
   (2Z)-3-aminoprop-2-enoate → (2Z)-3-aminoprop-2-eneperoxoic acid  (cytosol)
   Genes: atn:FM020_07960

Genes: hpye:HPOKI154_03455, hpyd:HPOKI128_05135, hpye:HPOKI154_07300, rgn:RGna_12450, hpye:HPOKI154_02725, ncn:BZZ01_21415, sta:STHERM_c22350, hpye:HPOKI154_02235, hpye:HPOKI154_06195, got:AXE85_05415, hpye:HPOKI154_07760, rub:GBA63_16850, hpye:HPOKI154_03640, hpye:HPOKI154_06305, hpye:HPOKI154_07355, hpye:HPOKI154_06545, hpye:HPOKI154_06000, heo:C694_03985, hpye:HPOKI154_01840, hhm:BN341_18130, grl:LPB144_01320, hpu:HPCU_05995, hpye:HPOKI154_07375, hpye:HPOKI154_06115, mhad:B586_16720, tsh:Tsac_0928, hpye:HPOKI154_05805, hpye:HPOKI154_04210, hpye:HPOKI154_07675, hpye:HPOKI154_01455, hpye:HPOKI154_02980, hpye:HPOKI154_08035, haxi:HAALTHF_04080n, hpye:HPOKI154_06230, hpye:HPOKI154_04670, tnr:Thena_1171, hsd:SD1D_2073, hpye:HPOKI154_04725, dau:Daud_2046, hpyd:HPOKI128_01910, hpye:HPOKI154_06355, hpye:HPOKI154_00605, hpye:HPOKI154_06240, hpye:HPOKI154_04410, hpye:HPOKI154_02290, hpye:HPOKI154_01065, hpa:HPAG1_0762, loki:Lokiarch_40350, sulc:CVO_06135, atn:FM020_07960, hpyk:HPAKL86_05510